Gut microbiome atlas model msp_1217: Amino sugar and nucleotide sugar metabolism
Organism: Eggerthella sp. CAG:1427 (metagenomic species pangenome msp_1217)
10 reactions.
The model file names no subsystems; reactions are grouped by the subsystem or pathway that their identifiers have in BiGG, VMH, KEGG or MetaCyc, so a group may be only a fragment of its pathway.

reaction | equation | compartment | EC | gene rule | PMID
rxn00016: Hexosaminidase | H2O + Chitobiose → 2 N-Acetyl-D-glucosamine | cytosol | 3.2.1.52 | - | -
rxn01485: D-Glucosamine 1-phosphate 1,6-phosphomutase | D-Glucosamine1-phosphate ⇌ D-Glucosamine phosphate | cytosol | 5.4.2.10, 5.4.2.2 | - | -
rxn01750: CDPglucose 4,6-hydro-lyase | CDP-glucose → H2O + CDP-4-dehydro-6-deoxy-D-glucose | cytosol | 4.2.1.45 | - | -
rxn03638: Acetyl-CoA:D-glucosamine-1-phosphate N-acetyltransferase | Acetyl-CoA + D-Glucosamine1-phosphate → CoA + H+ + N-Acetyl-D-glucosamine1-phosphate | cytosol | 2.3.1.157, 2.3.1.4 | - | -
rxn00293: UTP:N-acetyl-alpha-D-glucosamine-1-phosphate uridylyltransferase | UTP + N-Acetyl-D-glucosamine1-phosphate ⇌ PPi + UDP-N-acetylglucosamine | cytosol | 2.7.7.23 | - | -
rxn00297: UDP-N-acetyl-D-glucosamine 2-epimerase | UDP-N-acetylglucosamine ⇌ UDP-N-acetyl-D-mannosamine | cytosol | 5.1.3.14 | - | -
rxn01953 | H2O + UDP-N-acetyl-D-mannosamine → UDP + N-Acetyl-D-mannosamine | cytosol | 3.1.4.-, 5.1.3.14 | - | -
rxn00461: Phosphoenolpyruvate:UDP-N-acetyl-D-glucosamine | UDP-N-acetylglucosamine + Phosphoenolpyruvate ⇌ Phosphate + H+ + UDP-N-acetylglucosamine enolpyruvate | cytosol | 2.5.1.7 | - | -
rxn02284: UDP-N-acetylmuramate:NADP+ oxidoreductase | NADH + H+ + UDP-N-acetylglucosamine enolpyruvate → NAD + UDP-MurNAc | cytosol | 1.1.1.158 | - | -
rxn02285: UDP-N-acetylmuramate:NADP+ oxidoreductase | NADPH + H+ + UDP-N-acetylglucosamine enolpyruvate → NADP + UDP-MurNAc | cytosol | 1.1.1.158 | - | -